BC05_53 (blhansen/GEM_method_review): Transport, Endoplasmic Reticular
Organism: an organism or community that the file does not name
32 reactions and 2 genes.
The model file names no subsystems; reactions are grouped by the subsystem or pathway that their identifiers have in BiGG, VMH, KEGG or MetaCyc, so a group may be only a fragment of its pathway.

reaction | equation | compartment | EC | gene rule | PMID
intracellular transport | arachidonate [cytoplasm] <=> arachidonate [endoplasmic reticulum] | several | - | - | -
Asn-X-Ser/Thr transport (from ER to lysosome) | protein-linked asparagine residue (N-glycosylation site) [endoplasmic reticulum] <=> protein-linked asparagine residue (N-glycosylation site) [lysosome] | several | - | - | -
AMP/ATP transporter, endoplasmic reticulum | AMP(2-) [endoplasmic reticulum] + ATP(4-) [cytoplasm] <=> AMP(2-) [cytoplasm] + ATP(4-) [endoplasmic reticulum] | several | - | - | -
glucuronidated compound transport | mono(glucosyluronic acid)bilirubin(2-) [cytoplasm] <=> mono(glucosyluronic acid)bilirubin(2-) [endoplasmic reticulum] | several | - | - | -
lipid, flip-flop intracellular transport | bilirubin(2-) [cytoplasm] <=> bilirubin(2-) [endoplasmic reticulum] | several | - | - | -
CO2 endoplasmic reticular transport via diffusion | CO2 [cytoplasm] <=> CO2 [endoplasmic reticulum] | several | - | - | -
COA transporter, endoplasmic reticulum | coenzyme A(4-) [cytoplasm] <=> coenzyme A(4-) [endoplasmic reticulum] | several | - | - | -
FADH2 transporter, endoplasmic reticulum | FADH2(2-) [cytoplasm] => FADH2(2-) [endoplasmic reticulum] | several | - | - | -
FAD transporter, endoplasmic reticulum | FAD [endoplasmic reticulum] => FAD [cytoplasm] | several | - | - | -
FOR transporter, endoplasmic reticulum | formate [cytoplasm] <=> formate [endoplasmic reticulum] | several | - | - | -
glucose transport, endoplasmic reticulum | D-glucopyranose [cytoplasm] <=> D-glucopyranose [endoplasmic reticulum] | several | - | - | -
glucuronate endoplasmic reticular transport | D-glucuronate [cytoplasm] => D-glucuronate [endoplasmic reticulum] | several | - | - | -
intracellular transport | L-glutamate(1-) [cytoplasm] <=> L-glutamate(1-) [endoplasmic reticulum] | several | - | - | -
glutathione transport via diffusion | glutathionate(1-) [cytoplasm] <=> glutathionate(1-) [endoplasmic reticulum] | several | - | - | -
L-gulonate endoplasmic reticular export | L-gulonate [endoplasmic reticulum] => L-gulonate [cytoplasm] | several | - | - | -
H2O endoplasmic reticulum transport | H2O [cytoplasm] <=> H2O [endoplasmic reticulum] | several | - | - | -
H transporter, endoplasmic reticulum | H+ [cytoplasm] <=> H+ [endoplasmic reticulum] | several | - | - | -
leukotriene intracellular transport | leukotriene A4(1-) [cytoplasm] <=> leukotriene A4(1-) [endoplasmic reticulum] | several | - | - | -
leukotriene intracellular transport | leukotriene D4 [cytoplasm] <=> leukotriene D4 [endoplasmic reticulum] | several | - | - | -
NADPH transporter, endoplasmic reticulum | NADPH(4-) [cytoplasm] => NADPH(4-) [endoplasmic reticulum] | several | - | - | -
NADP transporter, endoplasmic reticulum | NADP(3-) [endoplasmic reticulum] => NADP(3-) [cytoplasm] | several | - | - | -
O2  transport, endoplasmic reticulum | dioxygen [cytoplasm] <=> dioxygen [endoplasmic reticulum] | several | - | - | -
phosphatidylcholine scramblase | phosphatidylcholine [cytoplasm] <=> phosphatidylcholine [endoplasmic reticulum] | several | - | - | -
phosphatidylethanolamine scramblase | phosphatidylethanolamine [cytoplasm] <=> phosphatidylethanolamine [endoplasmic reticulum] | several | - | - | -
phosphate transport, endoplasmic reticulum | phosphate [endoplasmic reticulum] <=> phosphate [cytoplasm] | several | - | HGNC:4061 | -
Diphosphate transporter, endoplasmic reticulum | diphosphate(3-) [cytoplasm] <=> diphosphate(3-) [endoplasmic reticulum] | several | - | - | -
retinoyl glucuronide efflux (13-cis) | 1-O-all-trans-retinoyl-beta-glucuronic acid [cytoplasm] => 1-O-all-trans-retinoyl-beta-glucuronic acid [extracellular space] | several | - | - | -
Facilitated diffusion | (R)-carnitine [cytoplasm] + O-palmitoleoylcarnitine [endoplasmic reticulum] <=> (R)-carnitine [endoplasmic reticulum] + O-palmitoleoylcarnitine [cytoplasm] | several | - | - | -
Facilitated diffusion | O-malonylcarnitine [endoplasmic reticulum] + (R)-carnitine [cytoplasm] <=> O-malonylcarnitine [cytoplasm] + (R)-carnitine [endoplasmic reticulum] | several | - | - | -
Transport of octadecenoyl coA into the enterocytes | oleate [cytoplasm] <=> oleate [endoplasmic reticulum] | several | - | HGNC:3555 | -
transport of cholesterol into the cytosol | cholesterol [endoplasmic reticulum] <=> cholesterol [cytoplasm] | several | - | - | -
transport of Farnesyl diphosphate into the endoplasmic reticulum | 2-trans,6-trans-farnesyl diphosphate(3-) [cytoplasm] <=> 2-trans,6-trans-farnesyl diphosphate(3-) [endoplasmic reticulum] | several | - | - | -

Genes: HGNC:4061, HGNC:3555